Pentose and glucuronate interconversions - Helicobacter pylori OK113
KEGG pathway hpyo00040
Organism: Helicobacter pylori OK113 (Prokaryotes > Bacteria > Campylobacterota > Helicobacter)
Genes are placed on KEGG's reference pathway by orthology. The organism may not use every step.
Class: Metabolism > Carbohydrate metabolism

Reactions:
* D-Glucose 1-phosphate => UDP-glucose. UTP + D-Glucose 1-phosphate <=> Diphosphate + UDP-glucose (R00289, EC 2.7.7.9). Catalysed by UTP--glucose-1-phosphate uridylyltransferase: galU (HPOK113_0660).
* D-Ribulose 5-phosphate <=> D-Xylulose 5-phosphate (R01529, EC 5.1.3.1). Catalysed by ribulose-phosphate 3-epimerase: rpe (HPOK113_1467).
* D-Ribulose 1-phosphate <=> Glycerone phosphate + Glycolaldehyde (R12696, EC 4.1.2.17). Catalysed by L-fuculose-phosphate aldolase: HPOK113_0124.
